De Novo Triacylglycerol Biosynthesis TG(18:2(9Z,12Z)/20:5(5Z,8Z,11Z,14Z,17Z)/24:1(15Z)) (SMP0075565, PW076581)

Organism: Bos taurus
Category: Metabolic

Reactions:
1. NADH + Dihydroxyacetone phosphate + Hydrogen Ion => NAD + Glycerol 3-phosphate; catalysed by Glycerol-3-phosphate dehydrogenase [NAD(+)], cytoplasmic (GPD1)
2. Linoleoyl-CoA + Glycerol 3-phosphate => Coenzyme A + LPA(18:2(9Z,12Z)/0:0); catalysed by Dihydroxyacetone phosphate acyltransferase (GNPAT)
3. Transport: LPA(18:2(9Z,12Z)/0:0) [Mitochondrial Outer Membrane] => LPA(18:2(9Z,12Z)/0:0) [Endoplasmic Reticulum Membrane]
4. Eicosapentaenoyl-CoA + LPA(18:2(9Z,12Z)/0:0) => Coenzyme A + PA(18:2(9Z,12Z)/20:5(5Z,8Z,11Z,14Z,17Z)); catalysed by 1-acyl-sn-glycerol-3-phosphate acyltransferase alpha (AGPAT1)
5. Water + PA(18:2(9Z,12Z)/20:5(5Z,8Z,11Z,14Z,17Z)) => DG(18:2(9Z,12Z)/20:5(5Z,8Z,11Z,14Z,17Z)/0:0) + Phosphate; catalysed by Lipin 1 (LPIN1)
6. DG(18:2(9Z,12Z)/20:5(5Z,8Z,11Z,14Z,17Z)/0:0) + Nervonoyl-CoA => Coenzyme A + TG(18:2(9Z,12Z)/20:5(5Z,8Z,11Z,14Z,17Z)/24:1(15Z)); catalysed by Diacylglycerol O-acyltransferase 1 (DGAT1)

Linked pathways:
Glycolysis via Dihydroxyacetone phosphate

Proteins:
Glycerol-3-phosphate dehydrogenase [NAD(+)], cytoplasmic (GPD1, Q5EA88); Dihydroxyacetone phosphate acyltransferase (GNPAT, A4IF87); Lipin 1 (LPIN1, E1BPE8); Diacylglycerol O-acyltransferase 1 (DGAT1, Q8MK44); 1-acyl-sn-glycerol-3-phosphate acyltransferase alpha (AGPAT1, Q95JH2)

Metabolites:
Coenzyme A; DG(18:2(9Z,12Z)/20:5(5Z,8Z,11Z,14Z,17Z)/0:0); Dihydroxyacetone phosphate; Eicosapentaenoyl-CoA; Glycerol 3-phosphate; Hydrogen Ion; LPA(18:2(9Z,12Z)/0:0); Linoleoyl-CoA; NAD; NADH; Nervonoyl-CoA; PA(18:2(9Z,12Z)/20:5(5Z,8Z,11Z,14Z,17Z)); Phosphate; TG(18:2(9Z,12Z)/20:5(5Z,8Z,11Z,14Z,17Z)/24:1(15Z)); Water

Description:
A triglyceride (TG, triacylglycerol, TAG, or triacylglyceride) is an ester derived from glycerol and three fatty acids. Triglycerides are the main constituents of body fat in humans and other animals, as well as vegetable fat. They are also present in the blood to enable the bidirectional transference of adipose fat and blood glucose from the liver, and are a major component of human skin oils (Wikipedia). De novo biosynthesis of triglycerides is also known as the phosphatidic acid pathway, and it is mainly associated with the liver and adipose tissue. All membrane-localized enzymes are coloured dark green in the image. First, dihydroxyacetone phosphate (or glycerone phosphate) from glycolysis is used by the cytosolic enzyme glycerol-3-phosphate dehydrogenase [NAD(+)] to synthesize sn-glycerol 3-phosphate. Second, the mitochondrial outer membrane enzyme glycerol-3-phosphate acyltransferase esterifies an acyl-group to the sn-1 position of sn-glycerol 3-phosphate to form 1-acyl-sn-glycerol 3-phosphate (lysophosphatidic acid or LPA). The next three steps are localized to the endoplasmic reticulum membrane. The enzyme 1-acyl-sn-glycerol-3-phosphate acyltransferase converts LPA into phosphatidic acid (1,2-diacyl-sn-glycerol 3-phosphate) by esterifying an acyl-group to the sn-2 position of the glycerol backbone. Next, magnesium-dependent phosphatidate phosphatase catalyzes the conversion of phosphatidic acid into diacylglycerol. Last, the enzyme diacylglycerol O-acyltransferase synthesizes triacylglycerol from diacylglycerol and a fatty acyl-CoA.